Pathway: Biosynthesis of nucleotide sugars - Puribacter membranae HTMS3
KEGG pathway pmem01250
Organism: Puribacter membranae HTMS3
Genes are placed on KEGG's reference pathway by orthology. The organism may not use every step.
Only part of this genome's gene assignments is listed here.
Class: Pathway map

[Reactions]
- alpha-D-Glucosamine 1-phosphate => N-Acetyl-alpha-D-glucosamine 1-phosphate. Acetyl-CoA + alpha-D-Glucosamine 1-phosphate <=> CoA + N-Acetyl-alpha-D-glucosamine 1-phosphate (R05332, EC 2.3.1.157). Catalysed by bifunctional UDP-N-acetylglucosamine pyrophosphorylase / glucosamine-1-phosphate N-acetyltransferase: glmU (HTMS3_01810).
- N-Acetyl-alpha-D-glucosamine 1-phosphate => UDP-N-acetyl-alpha-D-glucosamine. UTP + N-Acetyl-alpha-D-glucosamine 1-phosphate <=> Diphosphate + UDP-N-acetyl-alpha-D-glucosamine (R00416, EC 2.7.7.23). Catalysed by bifunctional UDP-N-acetylglucosamine pyrophosphorylase / glucosamine-1-phosphate N-acetyltransferase: glmU.
- UDP-glucose <=> UDP-alpha-D-galactose (R00291, EC 5.1.3.2). Catalysed by UDP-glucose 4-epimerase: galE (HTMS3_18320).
